A KEGG organism pathway
Organism: Helicobacter pylori Shi470 (Prokaryotes > Bacteria > Campylobacterota > Helicobacter)
Genes are placed on KEGG's reference pathway by orthology. The organism may not use every step.

Genes
  HPSH_06265: serine acetyltransferase [K00640; EC 2.3.1.30]

This pathway is Exopolysaccharide biosynthesis - Helicobacter pylori Shi470.
KEGG pathway hps00543
Class: Metabolism > Glycan biosynthesis and metabolism
